A KEGG organism pathway
Organism: Pseudonocardia sp. EC080610-09 (Prokaryotes > Bacteria > Actinomycetota > Pseudonocardia)
Genes are placed on KEGG's reference pathway by orthology. The organism may not use every step.

[Reactions]
dTDP-glucose => dTDP-4-oxo-6-deoxy-D-glucose. dTDP-glucose <=> dTDP-4-oxo-6-deoxy-D-glucose + H2O (R06513, EC 4.2.1.46). Catalysed by dTDP-glucose 4,6-dehydratase: AD006_29955, AD006_11880, AD006_12025.
dTDP-4-oxo-6-deoxy-D-glucose => dTDP-3,4-dioxo-2,6-dideoxy-D-glucose. dTDP-4-oxo-6-deoxy-D-glucose <=> dTDP-3,4-dioxo-2,6-dideoxy-D-glucose + H2O (R05518, EC 4.2.1.159). Catalysed by dTDP-4-dehydro-6-deoxy-alpha-D-glucopyranose 2,3-dehydratase: AD006_29960.
dTDP-3,4-dioxo-2,6-dideoxy-D-glucose => dTDP-3-amino-2,3,6-trideoxy-4-keto-D-glucose. dTDP-3,4-dioxo-2,6-dideoxy-D-glucose + L-Glutamate <=> dTDP-3-amino-2,3,6-trideoxy-4-keto-D-glucose + 2-Oxoglutarate (R06631, EC 2.6.1.-). Catalysed by dTDP-3-amino-2,3,6-trideoxy-4-keto-D-glucose/dTDP-3-amino-3,4,6-trideoxy-alpha-D-glucose/dTDP-2,6-dideoxy-D-kanosamine transaminase: AD006_30040.
dTDP-3-amino-2,3,6-trideoxy-C-methyl-D-erythro-hexopyranos-4-ulose <=> dTDP-L-4-oxovancosamine (R06628, EC 5.1.3.-). Catalysed by 5-epimerase: AD006_30045.

The pathway described above: Biosynthesis of vancomycin group antibiotics - Pseudonocardia sp. EC080610-09
KEGG pathway pseq01055
Class: Metabolism > Metabolism of terpenoids and polyketides
